Teichoic and lipoteichoic acids biosynthesis|Methicillin resistance in Staphylococci|Teichuronic acid biosynthesis in an organism or community that the file does not name
Subsystem of MEint885Balanced (celawson87/reverseEcology), a genome-scale metabolic model of an organism or community that the file does not name. It holds 10 reactions and 2 genes.

reaction | equation | compartment | EC | gene rule | PMID
rxn10308: myristoyl-lipoteichoic acid synthesis (n=24), linked, N-acetylglucosamine substituted | Myristoyllipoteichoic acid (n=24), linked, unsubstituted + 24 UDP-N-acetylglucosamine <-> 24 UDP + Myristoyllipoteichoic acid (n=24), linked, N-acetyl-D-glucosamine | cytoplasm | 2.7.8.- | kb|g.236093.CDS.134 or kb|g.236093.CDS.371 | -
rxn10311: anteisoheptadecanoyl-lipoteichoic acid synthesis (n=24), linked, N-acetylglucosamine substituted | 24 UDP-N-acetylglucosamine + Anteisoheptadecanoyllipoteichoic acid (n=24), linked, unsubstituted <-> 24 UDP + Anteisoheptadecanoyllipoteichoic acid (n=24), linked, N-acetyl-D-glucosamine | cytoplasm | 2.7.8.- | kb|g.236093.CDS.134 or kb|g.236093.CDS.371 | -
rxn10315: isohexadecanoyl-lipoteichoic acid synthesis (n=24), linked, N-acetylglucosamine substituted | 24 UDP-N-acetylglucosamine + Isohexadecanoyllipoteichoic acid (n=24), linked, unsubstituted <-> 24 UDP + Isohexadecanoyllipoteichoic acid (n=24), linked, N-acetyl-D-glucosamine | cytoplasm | 2.7.8.- | kb|g.236093.CDS.134 or kb|g.236093.CDS.371 | -
rxn10309: stearoyl-lipoteichoic acid synthesis (n=24), linked, N-acetylglucosamine substituted | 24 UDP-N-acetylglucosamine + Stearoyllipoteichoic acid (n=24), linked, unsubstituted <-> 24 UDP + Stearoyllipoteichoic acid (n=24), linked, N-acetyl-D-glucosamine | cytoplasm | 2.7.8.- | kb|g.236093.CDS.134 or kb|g.236093.CDS.371 | -
rxn10307: palmitoyl-lipoteichoic acid synthesis (n=24), linked, N-acetylglucosamine substituted | 24 UDP-N-acetylglucosamine + Palmitoyllipoteichoic acid (n=24), linked, unsubstituted <-> 24 UDP + Palmitoyllipoteichoic acid (n=24), linked, N-acetyl-D-glucosamine | cytoplasm | 2.7.8.- | kb|g.236093.CDS.134 or kb|g.236093.CDS.371 | -
rxn10312: isotetradecanoyl-lipoteichoic acid synthesis (n=24), linked, N-acetylglucosamine substituted | 24 UDP-N-acetylglucosamine + Isotetradecanoyllipoteichoic acid (n=24), linked, unsubstituted <-> 24 UDP + Isotetradecanoyllipoteichoic acid (n=24), linked, N-acetyl-D-glucosamine | cytoplasm | 2.7.8.- | kb|g.236093.CDS.134 or kb|g.236093.CDS.371 | -
rxn10310: isoheptadecanoyl-lipoteichoic acid synthesis (n=24), linked, N-acetylglucosamine substituted | 24 UDP-N-acetylglucosamine + Isoheptadecanoyllipoteichoic acid (n=24), linked, unsubstituted <-> 24 UDP + Isoheptadecanoyllipoteichoic acid (n=24), linked, N-acetyl-D-glucosamine | cytoplasm | 2.7.8.- | kb|g.236093.CDS.134 or kb|g.236093.CDS.371 | -
rxn10314: anteisopentadecanoyl-lipoteichoic acid synthesis (n=24), linked, N-acetylglucosamine substituted | 24 UDP-N-acetylglucosamine + Anteisopentadecanoyllipoteichoic acid (n=24), linked, unsubstituted <-> 24 UDP + Anteisopentadecanoyllipoteichoic acid (n=24), linked, N-acetyl-D-glucosamine | cytoplasm | 2.7.8.- | kb|g.236093.CDS.134 or kb|g.236093.CDS.371 | -
rxn08040: UDP-N-acetylglucosamine:undecaprenylphosphate N-acetylglucosamine -1-phosphate transferase | UDP-N-acetylglucosamine + Undecaprenylphosphate <-> UMP + Undecaprenyl diphospho N-acetyl-glucosamine | cytoplasm | 2.7.8.33 | kb|g.236093.CDS.134 or kb|g.236093.CDS.371 | -
rxn10313: isopentadecanoyl-lipoteichoic acid synthesis (n=24), linked, N-acetylglucosamine substituted | 24 UDP-N-acetylglucosamine + Isopentadecanoyllipoteichoic acid (n=24), linked, unsubstituted <-> 24 UDP + Isopentadecanoyllipoteichoic acid (n=24), linked, N-acetyl-D-glucosamine | cytoplasm | 2.7.8.- | kb|g.236093.CDS.134 or kb|g.236093.CDS.371 | -